# De Novo Triacylglycerol Biosynthesis TG(21:0/a-17:0/a-17:0) (SMP0102328, PW103368)

Organism: Mus musculus
Category: Metabolic

## Steps
1. NADH + Dihydroxyacetone phosphate + Hydrogen Ion => NAD + Glycerol 3-phosphate; catalyst: Glycerol-3-phosphate dehydrogenase [NAD(+)], cytoplasmic (Gpd1)
2. Heneicosanoyl-CoA + Glycerol 3-phosphate => Coenzyme A + LPA(21:0/0:0); catalyst: Glycerol-3-phosphate acyltransferase 1, mitochondrial (Gpam)
3. Transport: LPA(21:0/0:0) [Mitochondrial Outer Membrane] => LPA(21:0/0:0) [Endoplasmic Reticulum Membrane]
4. Anteisoheptadecanoyl-CoA + LPA(21:0/0:0) => Coenzyme A + PA(21:0/a-17:0); catalyst: 1-acyl-sn-glycerol-3-phosphate acyltransferase beta (Agpat2)
5. Water + PA(21:0/a-17:0) => DG(21:0/a-17:0/0:0) + Phosphate; catalyst: Phosphatidate phosphatase LPIN1 (Lpin1)
6. Anteisoheptadecanoyl-CoA + DG(21:0/a-17:0/0:0) => Coenzyme A + TG(21:0/a-17:0/a-17:0); catalyst: Diacylglycerol O-acyltransferase 1 (Dgat1)

## Linked pathways
Glycolysis via Dihydroxyacetone phosphate

## Proteins
Diacylglycerol O-acyltransferase 1 (Dgat1, Q9Z2A7); Glycerol-3-phosphate acyltransferase 1, mitochondrial (Gpam, Q61586); Phosphatidate phosphatase LPIN1 (Lpin1, Q91ZP3); 1-acyl-sn-glycerol-3-phosphate acyltransferase beta (Agpat2, Q8K3K7); Glycerol-3-phosphate dehydrogenase [NAD(+)], cytoplasmic (Gpd1, P13707)

## Metabolites
Anteisoheptadecanoyl-CoA; Coenzyme A; DG(21:0/a-17:0/0:0); Dihydroxyacetone phosphate; Glycerol 3-phosphate; Heneicosanoyl-CoA; Hydrogen Ion; LPA(21:0/0:0); NAD; NADH; PA(21:0/a-17:0); Phosphate; TG(21:0/a-17:0/a-17:0); Water

## Summary
A triglyceride (TG, triacylglycerol, TAG, or triacylglyceride) is an ester derived from glycerol and three fatty acids. Triglycerides are the main constituents of body fat in humans and other animals, as well as vegetable fat. They are also present in the blood to enable the bidirectional transference of adipose fat and blood glucose from the liver, and are a major component of human skin oils (Wikipedia). De novo biosynthesis of triglycerides is also known as the phosphatidic acid pathway, and it is mainly associated with the liver and adipose tissue. All membrane-localized enzymes are coloured dark green in the image. First, dihydroxyacetone phosphate (or glycerone phosphate) from glycolysis is used by the cytosolic enzyme glycerol-3-phosphate dehydrogenase [NAD(+)] to synthesize sn-glycerol 3-phosphate. Second, the mitochondrial outer membrane enzyme glycerol-3-phosphate acyltransferase esterifies an acyl-group to the sn-1 position of sn-glycerol 3-phosphate to form 1-acyl-sn-glycerol 3-phosphate (lysophosphatidic acid or LPA). The next three steps are localized to the endoplasmic reticulum membrane. The enzyme 1-acyl-sn-glycerol-3-phosphate acyltransferase converts LPA into phosphatidic acid (1,2-diacyl-sn-glycerol 3-phosphate) by esterifying an acyl-group to the sn-2 position of the glycerol backbone. Next, magnesium-dependent phosphatidate phosphatase catalyzes the conversion of phosphatidic acid into diacylglycerol. Last, the enzyme diacylglycerol O-acyltransferase synthesizes triacylglycerol from diacylglycerol and a fatty acyl-CoA.